36834.0 (lanl/friendlyNets): Pyrimidine metabolism
Organism: Clostridium celatum
62 reactions and 39 genes.
The model file names no subsystems; reactions are grouped by the subsystem or pathway that their identifiers have in BiGG, VMH, KEGG or MetaCyc, so a group may be only a fragment of its pathway.

1. ATP:CMP phosphotransferase, EC 2.7.4.14, 2.7.4.25
   CMP + ATP + H+ ⇌ CDP + ADP  (cytosol)
   Genes: MCE9655668.1

2. 2'-Deoxycytidine diphosphate:oxidized-thioredoxin 2'-oxidoreductase, EC 1.17.4.1
   CDP + trdrd → H2O + dCDP + trdox  (cytosol)
   Genes: MCE9655412.1 or MCE9655411.1

3. ATP:dCDP phosphotransferase, EC 2.7.4.6
   dCDP + ATP ⇌ dCTP + ADP  (cytosol)
   Genes: MCE9653982.1

4. dCTP:cytidine 5'-phosphotransferase, EC 2.7.1.48
   Cytidine + dCTP ⇌ CMP + H+ + dCDP  (cytosol)
   Genes: MCE9653790.1 or MCE9654053.1

5. ATP:dCMP phosphotransferase, EC 2.7.4.14, 2.7.4.25
   dCMP + ATP + H+ ⇌ ADP + dCDP  (cytosol)
   Genes: MCE9655668.1

6. dCTP:uridine 5'-phosphotransferase, EC 2.7.1.48
   Uridine + dCTP ⇌ H+ + UMP + dCDP  (cytosol)
   Genes: MCE9653790.1 or MCE9654053.1

7. dATP:uridine 5'-phosphotransferase, EC 2.7.1.48
   dATP + Uridine ⇌ dADP + H+ + UMP  (cytosol)
   Genes: MCE9653790.1 or MCE9654053.1

8. Uridine 5'-monophosphate phosphohydrolase, EC 3.1.3.5
   H2O + UMP → Phosphate + Uridine  (cytosol)
   Genes: MCE9654312.1 or MCE9654331.1 or MCE9653993.1 or MCE9655767.1

9. dTTP:uridine 5'-phosphotransferase, EC 2.7.1.48
   Uridine + TTP → H+ + UMP + dTDP  (cytosol)
   Genes: MCE9653790.1 or MCE9654053.1

10. dGTP:uridine 5'-phosphotransferase, EC 2.7.1.48
   dGTP + Uridine ⇌ H+ + UMP + dGDP  (cytosol)
   Genes: MCE9653790.1 or MCE9654053.1

11. ATP:UMP phosphotransferase, EC 2.7.4.14, 2.7.4.22, 2.7.4.4
   ATP + H+ + UMP ⇌ ADP + UDP  (cytosol)
   Genes: MCE9653867.1

12. dUTP:uridine 5'-phosphotransferase, EC 2.7.1.48
   Uridine + dUTP ⇌ H+ + UMP + dUDP  (cytosol)
   Genes: MCE9653790.1 or MCE9654053.1

13. ITP:uridine 5'-phosphotransferase, EC 2.7.1.48
   ITP + Uridine ⇌ H+ + IDP + UMP  (cytosol)
   Genes: MCE9653790.1

14. ITP:cytidine 5'-phosphotransferase, EC 2.7.1.48
   ITP + Cytidine ⇌ IDP + CMP + H+  (cytosol)
   Genes: MCE9653790.1

15. dUTP:cytidine 5'-phosphotransferase, EC 2.7.1.48
   dUTP + Cytidine ⇌ dUDP + CMP + H+  (cytosol)
   Genes: MCE9653790.1 or MCE9654053.1

16. ATP:dUDP phosphotransferase, EC 2.7.4.6
   ATP + dUDP ⇌ ADP + dUTP  (cytosol)
   Genes: MCE9653982.1

17. dUTP nucleotidohydrolase, EC 3.6.1.19, 3.6.1.23
   H2O + dUTP → PPi + 2 H+ + dUMP  (cytosol)
   Genes: MCE9656485.1 or MCE9655841.1

18. 2'-Deoxyuridine 5'-monophosphate phosphohydrolase, EC 3.1.3.5
   H2O + dUMP → Phosphate + Deoxyuridine  (cytosol)
   Genes: MCE9654312.1 or MCE9654331.1 or MCE9653993.1 or MCE9655767.1

19. ATP:deoxyuridine 5'-phosphotransferase, EC 2.7.1.21
   ATP + Deoxyuridine → ADP + H+ + dUMP  (cytosol)
   Genes: MCE9655613.1

20. 5,10-Methylenetetrahydrofolate:dUMP C-methyltransferase, EC 2.1.1.45
   5-10-Methylenetetrahydrofolate + dUMP → dTMP + Dihydrofolate  (cytosol)
   Genes: MCE9656201.1

21. Thymidylate 5'-phosphohydrolase, EC 3.1.3.35, 3.1.3.5
   dTMP + H2O → Phosphate + Thymidine  (cytosol)
   Genes: MCE9654312.1 or MCE9654331.1 or MCE9653993.1 or MCE9655767.1

22. thymidine:phosphate deoxy-alpha-D-ribosyltransferase, EC 2.4.2.2, 2.4.2.4
   Phosphate + Thymidine ⇌ Thymine + deoxyribose-1-phosphate  (cytosol)
   Genes: MCE9654714.1

23. deoxyuridine:orthophosphate 2-deoxy-D-ribosyltransferase, EC 2.4.2.1, 2.4.2.23, 2.4.2.3
   Phosphate + Deoxyuridine ⇌ Uracil + deoxyribose-1-phosphate  (cytosol)
   Genes: MCE9656447.1 or MCE9656309.1 or MCE9654714.1

24. UMP:diphosphate phospho-alpha-D-ribosyltransferase, EC 2.4.2.9
   Uracil + PRPP → PPi + H+ + UMP  (cytosol)
   Genes: MCE9654768.1 and MCE9655619.1

25. Uridine:phosphate alpha-D-ribosyltransferase, EC 2.4.2.2, 2.4.2.3
   Phosphate + Uridine ⇌ Uracil + Ribose 1-phosphate  (cytosol)
   Genes: MCE9654714.1

26. Cytidine:orthophosphate alpha-D-ribosyltransferase, EC 2.4.2.2
   Phosphate + Cytidine ⇌ Cytosine + Ribose 1-phosphate  (cytosol)
   Genes: MCE9654714.1

27. ATP:thymidine 5'-phosphotransferase, EC 2.7.1.21
   ATP + Thymidine → ADP + H+ + dTMP  (cytosol)
   Genes: MCE9655613.1

28. ATP:dTMP phosphotransferase, EC 2.7.4.12, 2.7.4.13, 2.7.4.9
   ATP + H+ + dTMP → ADP + dTDP  (cytosol)

29. ATP:dTDP phosphotransferase, EC 2.7.4.6
   ATP + dTDP ⇌ ADP + TTP  (cytosol)
   Genes: MCE9653982.1

30. dTTP:cytidine 5'-phosphotransferase, EC 2.7.1.48
   TTP + Cytidine → CMP + H+ + dTDP  (cytosol)
   Genes: MCE9653790.1 or MCE9654053.1

31. dGTP:cytidine 5'-phosphotransferase, EC 2.7.1.48
   dGTP + Cytidine ⇌ CMP + H+ + dGDP  (cytosol)
   Genes: MCE9653790.1 or MCE9654053.1

32. UTP:uridine 5'-phosphotransferase, EC 2.7.1.48
   UTP + Uridine → UDP + H+ + UMP  (cytosol)
   Genes: MCE9653790.1 or MCE9654053.1

33. GTP:uridine 5'-phosphotransferase, EC 2.7.1.48
   GTP + Uridine → GDP + H+ + UMP  (cytosol)
   Genes: MCE9653790.1

34. ATP:uridine 5'-phosphotransferase, EC 2.7.1.48
   ATP + Uridine → ADP + H+ + UMP  (cytosol)
   Genes: MCE9653790.1

35. dATP:cytidine 5'-phosphotransferase, EC 2.7.1.48
   dATP + Cytidine ⇌ CMP + H+ + dADP  (cytosol)
   Genes: MCE9653790.1 or MCE9654053.1

36. NADPH:oxidized-thioredoxin oxidoreductase, EC 1.6.4.5, 1.8.1.9
   NADPH + H+ + trdox ⇌ NADP + trdrd  (cytosol)
   Genes: MCE9654012.1 or MCE9655812.1

37. 2'-Deoxyuridine 5'-triphosphate:oxydized-thioredoxin 2'-oxidoreductase, EC 1.17.4.2
   trdrd + CTP → trdox + H2O + dCTP  (cytosol)
   Genes: MCE9654866.1 or MCE9656007.1

38. 2'-Deoxyuridine 5'-triphosphate:oxydized-thioredoxin 2'-oxidoreductase, EC 1.17.4.2
   UTP + trdrd → H2O + dUTP + trdox  (cytosol)
   Genes: MCE9654866.1 or MCE9656007.1

39. 2'-Deoxyuridine 5'-diphosphate:oxidized-thioredoxin 2'-oxidoreductase, EC 1.17.4.1
   UDP + trdrd → H2O + dUDP + trdox  (cytosol)
   Genes: MCE9655412.1 or MCE9655411.1

40. ATP:CDP phosphotransferase, EC 2.7.4.6
   ATP + CDP ⇌ ADP + CTP  (cytosol)
   Genes: MCE9653982.1

41. CTP diphosphohydrolase (diphosphate-forming), EC 3.6.1.-, 3.6.1.65, 3.6.1.8
   H2O + CTP → PPi + CMP + 2 H+  (cytosol)
   Genes: MCE9656434.1

42. ATP:2'-deoxy-5-hydroxymethylcytidine-5'-diphosphate phosphotransferase, EC 2.7.4.6
   2'-Deoxy-5-hydroxymethylcytidine-5'-diphosphate + ATP → 2'-Deoxy-5-hydroxymethylcytidine-5'-triphosphate + ADP  (cytosol)
   Genes: MCE9653982.1

43. 2'-Deoxycytidine 5'-monophosphate phosphohydrolase, EC 3.1.3.-, 3.1.3.5
   H2O + dCMP → Deoxycytidine + Phosphate  (cytosol)
   Genes: MCE9654312.1 or MCE9654331.1 or MCE9653993.1 or MCE9655767.1

44. Deoxycytidine aminohydrolase, EC 3.5.4.14, 3.5.4.5
   H2O + H+ + Deoxycytidine → NH3 + Deoxyuridine  (cytosol)
   Genes: MCE9655814.1 or MCE9653953.1

45. dCMP aminohydrolase, EC 3.5.4.12
   H2O + H+ + dCMP → dUMP + NH3  (cytosol)
   Genes: MCE9655620.1

46. (S)-Dihydroorotate amidohydrolase, EC 3.5.2.3
   S-Dihydroorotate + H2O ⇌ N-Carbamoyl-L-aspartate + H+  (cytosol)
   Genes: MCE9654308.1

47. 2',3'-Cyclic CMP 3'-nucleotidohydrolase, EC 3.1.4.16
   2',3'-Cyclic CMP + H2O → 3'-CMP + H+  (cytosol)
   Genes: MCE9656062.1 or MCE9654312.1 or MCE9654331.1

48. Cytidine-5'-monophosphate phosphohydrolase, EC 3.1.3.5, 3.1.3.91
   H2O + CMP → Phosphate + Cytidine  (cytosol)
   Genes: MCE9654312.1 or MCE9654331.1 or MCE9653993.1 or MCE9655767.1

49. GTP:cytidine 5'-phosphotransferase, EC 2.7.1.-, 2.7.1.48
   GTP + Cytidine → GDP + CMP + H+  (cytosol)
   Genes: MCE9653790.1

50. ATP:cytidine 5'-phosphotransferase, EC 2.7.1.-, 2.7.1.213, 2.7.1.48
   ATP + Cytidine → ADP + CMP + H+  (cytosol)
   Genes: MCE9653790.1

51. UTP:cytidine 5'-phosphotransferase, EC 2.7.1.48
   UTP + Cytidine → UDP + CMP + H+  (cytosol)
   Genes: MCE9653790.1

52. Cytidine aminohydrolase, EC 3.5.4.5
   H2O + H+ + Cytidine → NH3 + Uridine  (cytosol)
   Genes: MCE9655814.1 or MCE9653953.1

53. 2',3'-Cyclic UMP 3'-nucleotidohydrolase, EC 3.1.4.16
   2',3'-Cyclic UMP + H2O → 3'-UMP + H+  (cytosol)
   Genes: MCE9656062.1 or MCE9654312.1 or MCE9654331.1

54. hydrogen-carbonate:L-glutamine amido-ligase (ADP-forming, carbamate-phosphorylating), EC 6.3.5.5
   H2O + 2 ATP + L-Glutamine + H2CO3 → 2 ADP + Phosphate + L-Glutamate + 2 H+ + Carbamoylphosphate  (cytosol)
   Genes: MCE9654827.1 and MCE9654826.1

55. Carbamoyl-phosphate:L-aspartate carbamoyltransferase, EC 2.1.3.2
   L-Aspartate + Carbamoylphosphate → Phosphate + H+ + N-Carbamoyl-L-aspartate  (cytosol)
   Genes: MCE9654307.1 or MCE9654306.1

56. (S)-dihydroorotate:NAD+ oxidoreductase, EC 1.3.1.14, 1.3.3.2
   NAD + S-Dihydroorotate ⇌ NADH + H+ + Orotate  (cytosol)
   Genes: MCE9654310.1 or MCE9654311.1

57. Orotidine-5'-phosphate:diphosphate phospho-alpha-D-ribosyl-transferase, EC 2.4.2.10
   Orotate + PRPP → PPi + H+ + Orotidylic acid  (cytosol)
   Genes: MCE9655674.1

58. orotidine-5'-phosphate carboxy-lyase (UMP-forming), EC 4.1.1.23
   Orotidylic acid + H+ → UMP + CO2  (cytosol)
   Genes: MCE9654309.1

59. ATP:UDP phosphotransferase, EC 2.7.4.6
   ATP + UDP ⇌ ADP + UTP  (cytosol)
   Genes: MCE9653982.1

60. Uridine triphosphate pyrophosphohydrolase, EC 3.6.1.19, 3.6.1.8
   H2O + UTP → PPi + 2 H+ + UMP  (cytosol)
   Genes: MCE9656434.1

61. UTP:L-glutamine amido-ligase (ADP-forming), EC 6.3.4.2
   H2O + ATP + L-Glutamine + UTP → ADP + Phosphate + L-Glutamate + CTP + 2 H+  (cytosol)
   Genes: MCE9655610.1

62. UTP:ammonia ligase(ADP-forming), EC 6.3.4.2
   ATP + NH3 + UTP → ADP + Phosphate + CTP + 2 H+  (cytosol)
   Genes: MCE9655610.1

Genes: MCE9655668.1, MCE9653982.1, MCE9653790.1, MCE9654053.1, MCE9654312.1, MCE9654331.1, MCE9653993.1, MCE9655767.1, MCE9654866.1, MCE9656007.1, MCE9654309.1, MCE9655620.1, MCE9655674.1, MCE9654308.1, MCE9656062.1, MCE9656434.1, MCE9654714.1, MCE9655613.1, MCE9654768.1, MCE9655619.1, MCE9655610.1, MCE9654307.1, MCE9654306.1, MCE9654827.1, MCE9654826.1, MCE9654310.1, MCE9654311.1, MCE9655814.1, MCE9653953.1, MCE9655412.1, MCE9655411.1, MCE9653867.1, MCE9656447.1, MCE9656309.1, MCE9656485.1, MCE9655841.1, MCE9654012.1, MCE9655812.1, MCE9656201.1